Carbapenem biosynthesis - Paraburkholderia sp. DD10
KEGG pathway padd00332
Organism: Paraburkholderia sp. DD10 (Prokaryotes > Bacteria > Betaproteobacteria > Paraburkholderia)
Derived from the reference map by orthology, which does not show that the pathway is active here.
Only part of this genome's gene assignments is listed here.
Class: Metabolism > Biosynthesis of other secondary metabolites

Carbapenems are broad-spectrum beta-lactam antibiotics, which are often considered as the antibiotics of last resort. A naturally occurring carbapenem, thienamycin, was first discovered in Streptomyces cattleya. This diagram shows how a simple carbapenem, carbapenem-3-carboxylate, is synthesized from malonyl-CoA and pyrroline-5-carboxylate. For structurally complex carbapenems, such as thienamycin, olivanic acid, epi-thienamycin and carbapenems of the OA-6129 group, uncertainty remains about the mechanism and timing for the inversion of the C-5 carbapenam bridgehead, the desaturation of the C-2/C-3 bond and the attachment of the C-2 and C-6 side chains.

Reactions
* L-Glutamate => L-Glutamyl 5-phosphate. ATP + L-Glutamate <=> ADP + L-Glutamyl 5-phosphate (R00239, EC 2.7.2.11). Catalysed by glutamate 5-kinase: proB (ACOCG7_28325).
